Galactose metabolism in Alloprevotella rava F0323
Subsystem of EMBL GEMs Alloprevotella rava F0323, a genome-scale metabolic model of Alloprevotella rava F0323. It holds 3 reactions.
The model file names no subsystems; reactions are grouped by the subsystem or pathway that their identifiers have in BiGG, VMH, KEGG or MetaCyc, so a group may be only a fragment of its pathway.

1. Galactose 1 phosphate uridylyltransferase, EC 2.7.7.64
   Alpha-D-Galactose 1-phosphate + H+ + UTP <-> Diphosphate + UDPgalactose  (cytosol)

2. Beta-glucuronidase (tryptophanyl)
   H2O + Tryptophanyl-beta-D-glucuronide -> D-Glucuronate + H+ + L-Tryptophan  (cytosol)

3. Glucuronosyltransferase (tryptophanyl)
   L-Tryptophan + UDP-D-glucuronate <-> UDP + Tryptophanyl-beta-D-glucuronide  (cytosol)